Pathway: Fatty acid metabolism - Persephonella marina
KEGG pathway pmx01212
Organism: Persephonella marina (Prokaryotes > Bacteria > Aquificota > Persephonella)
Genes are placed on KEGG's reference pathway by orthology. The organism may not use every step.
Class: Pathway map

## Fatty acid biosynthesis, elongation (module M00083, complete in this genome)
1) Acetyl-[acyl-carrier protein] + Malonyl-[acyl-carrier protein] => Acetoacetyl-[acp]. Acetyl-[acyl-carrier protein] + Malonyl-[acyl-carrier protein] <=> Acetoacetyl-[acp] + CO2 + Acyl-carrier protein (R04355, EC 2.3.1.179). Catalysed by 3-oxoacyl-[acyl-carrier-protein] synthase II: fabF (PERMA_0509).
2) Acetoacetyl-[acp] => (3R)-3-Hydroxybutanoyl-[acyl-carrier protein]. (3R)-3-Hydroxybutanoyl-[acyl-carrier protein] + NADP+ <=> Acetoacetyl-[acp] + NADPH + H+ (R04533, EC 1.1.1.100). Catalysed by 3-oxoacyl-[acyl-carrier protein] reductase: fabG (PERMA_0507), PERMA_1399.
3) (3R)-3-Hydroxybutanoyl-[acyl-carrier protein] => But-2-enoyl-[acyl-carrier protein]. (3R)-3-Hydroxybutanoyl-[acyl-carrier protein] <=> But-2-enoyl-[acyl-carrier protein] + H2O (R04428, EC 4.2.1.59). Catalysed by 3-hydroxyacyl-[acyl-carrier-protein] dehydratase: fabZ (PERMA_1468).
4) But-2-enoyl-[acyl-carrier protein] => Butyryl-[acp]. Butyryl-[acp] + NAD+ <=> But-2-enoyl-[acyl-carrier protein] + NADH + H+ (R04429, EC 1.3.1.9). Catalysed by enoyl-[acyl-carrier protein] reductase I: PERMA_1874. Alternatively: Butyryl-[acp] + NADP+ <=> But-2-enoyl-[acyl-carrier protein] + NADPH + H+ (R04430, EC 1.3.1.10). Catalysed by enoyl-[acyl-carrier protein] reductase I: PERMA_1874.
5) Butyryl-[acp] + Malonyl-[acyl-carrier protein] => 3-Oxohexanoyl-[acp]. Butyryl-[acp] + Malonyl-[acyl-carrier protein] <=> 3-Oxohexanoyl-[acp] + CO2 + Acyl-carrier protein (R04952, EC 2.3.1.179). Catalysed by 3-oxoacyl-[acyl-carrier-protein] synthase II: fabF.
6) 3-Oxohexanoyl-[acp] => (3R)-3-Hydroxyhexanoyl-[acyl-carrier protein]. (3R)-3-Hydroxyhexanoyl-[acyl-carrier protein] + NADP+ <=> 3-Oxohexanoyl-[acp] + NADPH + H+ (R04953, EC 1.1.1.100). Catalysed by 3-oxoacyl-[acyl-carrier protein] reductase: fabG, PERMA_1399.
7) (3R)-3-Hydroxyhexanoyl-[acyl-carrier protein] => trans-Hex-2-enoyl-[acp]. (3R)-3-Hydroxyhexanoyl-[acyl-carrier protein] <=> trans-Hex-2-enoyl-[acp] + H2O (R04954, EC 4.2.1.59). Catalysed by 3-hydroxyacyl-[acyl-carrier-protein] dehydratase: fabZ.
8) trans-Hex-2-enoyl-[acp] => Hexanoyl-[acp]. Hexanoyl-[acp] + NAD+ <=> trans-Hex-2-enoyl-[acp] + NADH + H+ (R04955, EC 1.3.1.9). Catalysed by enoyl-[acyl-carrier protein] reductase I: PERMA_1874. Alternatively: Hexanoyl-[acp] + NADP+ <=> trans-Hex-2-enoyl-[acp] + NADPH + H+ (R04956, EC 1.3.1.10). Catalysed by enoyl-[acyl-carrier protein] reductase I: PERMA_1874.
9) Hexanoyl-[acp] + Malonyl-[acyl-carrier protein] => 3-Oxooctanoyl-[acp]. Hexanoyl-[acp] + Malonyl-[acyl-carrier protein] <=> 3-Oxooctanoyl-[acp] + CO2 + Acyl-carrier protein (R04957, EC 2.3.1.179). Catalysed by 3-oxoacyl-[acyl-carrier-protein] synthase II: fabF.
10) 3-Oxooctanoyl-[acp] => (3R)-3-Hydroxyoctanoyl-[acyl-carrier protein]. (3R)-3-Hydroxyoctanoyl-[acyl-carrier protein] + NADP+ <=> 3-Oxooctanoyl-[acp] + NADPH + H+ (R04536, EC 1.1.1.100). Catalysed by 3-oxoacyl-[acyl-carrier protein] reductase: fabG, PERMA_1399.
11) (3R)-3-Hydroxyoctanoyl-[acyl-carrier protein] => trans-Oct-2-enoyl-[acp]. (3R)-3-Hydroxyoctanoyl-[acyl-carrier protein] <=> trans-Oct-2-enoyl-[acp] + H2O (R04537, EC 4.2.1.59). Catalysed by 3-hydroxyacyl-[acyl-carrier-protein] dehydratase: fabZ.
12) trans-Oct-2-enoyl-[acp] => Octanoyl-[acp]. Octanoyl-[acp] + NAD+ <=> trans-Oct-2-enoyl-[acp] + NADH + H+ (R04958, EC 1.3.1.9). Catalysed by enoyl-[acyl-carrier protein] reductase I: PERMA_1874. Alternatively: Octanoyl-[acp] + NADP+ <=> trans-Oct-2-enoyl-[acp] + NADPH + H+ (R04959, EC 1.3.1.10). Catalysed by enoyl-[acyl-carrier protein] reductase I: PERMA_1874.
13) Octanoyl-[acp] + Malonyl-[acyl-carrier protein] => 3-Oxodecanoyl-[acp]. Octanoyl-[acp] + Malonyl-[acyl-carrier protein] <=> 3-Oxodecanoyl-[acp] + CO2 + Acyl-carrier protein (R04960, EC 2.3.1.179). Catalysed by 3-oxoacyl-[acyl-carrier-protein] synthase II: fabF.
14) 3-Oxodecanoyl-[acp] => (3R)-3-Hydroxydecanoyl-[acyl-carrier protein]. (3R)-3-Hydroxydecanoyl-[acyl-carrier protein] + NADP+ <=> 3-Oxodecanoyl-[acp] + NADPH (R04534, EC 1.1.1.100). Catalysed by 3-oxoacyl-[acyl-carrier protein] reductase: fabG, PERMA_1399.
15) (3R)-3-Hydroxydecanoyl-[acyl-carrier protein] => trans-Dec-2-enoyl-[acp]. (3R)-3-Hydroxydecanoyl-[acyl-carrier protein] <=> trans-Dec-2-enoyl-[acp] + H2O (R04535, EC 4.2.1.59). Catalysed by 3-hydroxyacyl-[acyl-carrier-protein] dehydratase: fabZ.
16) trans-Dec-2-enoyl-[acp] => Decanoyl-[acp]. Decanoyl-[acp] + NAD+ <=> trans-Dec-2-enoyl-[acp] + NADH + H+ (R04961, EC 1.3.1.9). Catalysed by enoyl-[acyl-carrier protein] reductase I: PERMA_1874. Alternatively: Decanoyl-[acp] + NADP+ <=> trans-Dec-2-enoyl-[acp] + NADPH + H+ (R04962, EC 1.3.1.10). Catalysed by enoyl-[acyl-carrier protein] reductase I: PERMA_1874.
17) Decanoyl-[acp] + Malonyl-[acyl-carrier protein] => 3-Oxododecanoyl-[acp]. Decanoyl-[acp] + Malonyl-[acyl-carrier protein] <=> 3-Oxododecanoyl-[acp] + CO2 + Acyl-carrier protein (R04963, EC 2.3.1.179). Catalysed by 3-oxoacyl-[acyl-carrier-protein] synthase II: fabF.
18) 3-Oxododecanoyl-[acp] => (3R)-3-Hydroxydodecanoyl-[acyl-carrier protein]. (3R)-3-Hydroxydodecanoyl-[acyl-carrier protein] + NADP+ <=> 3-Oxododecanoyl-[acp] + NADPH + H+ (R04964, EC 1.1.1.100). Catalysed by 3-oxoacyl-[acyl-carrier protein] reductase: fabG, PERMA_1399.
19) (3R)-3-Hydroxydodecanoyl-[acyl-carrier protein] => trans-Dodec-2-enoyl-[acp]. (3R)-3-Hydroxydodecanoyl-[acyl-carrier protein] <=> trans-Dodec-2-enoyl-[acp] + H2O (R04965, EC 4.2.1.59). Catalysed by 3-hydroxyacyl-[acyl-carrier-protein] dehydratase: fabZ.
20) trans-Dodec-2-enoyl-[acp] => Dodecanoyl-[acyl-carrier protein]. Dodecanoyl-[acyl-carrier protein] + NAD+ <=> trans-Dodec-2-enoyl-[acp] + NADH + H+ (R04724, EC 1.3.1.9). Catalysed by enoyl-[acyl-carrier protein] reductase I: PERMA_1874. Alternatively: Dodecanoyl-[acyl-carrier protein] + NADP+ <=> trans-Dodec-2-enoyl-[acp] + NADPH + H+ (R04725, EC 1.3.1.10). Catalysed by enoyl-[acyl-carrier protein] reductase I: PERMA_1874.
21) Dodecanoyl-[acyl-carrier protein] + Malonyl-[acyl-carrier protein] => 3-Oxotetradecanoyl-[acp]. Dodecanoyl-[acyl-carrier protein] + Malonyl-[acyl-carrier protein] <=> 3-Oxotetradecanoyl-[acp] + CO2 + Acyl-carrier protein (R04726, EC 2.3.1.179). Catalysed by 3-oxoacyl-[acyl-carrier-protein] synthase II: fabF.
22) 3-Oxotetradecanoyl-[acp] => (3R)-3-Hydroxytetradecanoyl-[acyl-carrier protein]. (3R)-3-Hydroxytetradecanoyl-[acyl-carrier protein] + NADP+ <=> 3-Oxotetradecanoyl-[acp] + NADPH + H+ (R04566, EC 1.1.1.100). Catalysed by 3-oxoacyl-[acyl-carrier protein] reductase: fabG, PERMA_1399.
23) (3R)-3-Hydroxytetradecanoyl-[acyl-carrier protein] => trans-Tetradec-2-enoyl-[acp]. (3R)-3-Hydroxytetradecanoyl-[acyl-carrier protein] <=> trans-Tetradec-2-enoyl-[acp] + H2O (R04568, EC 4.2.1.59). Catalysed by 3-hydroxyacyl-[acyl-carrier-protein] dehydratase: fabZ.
24) trans-Tetradec-2-enoyl-[acp] => Tetradecanoyl-[acp]. Tetradecanoyl-[acp] + NAD+ <=> trans-Tetradec-2-enoyl-[acp] + NADH + H+ (R04966, EC 1.3.1.9). Catalysed by enoyl-[acyl-carrier protein] reductase I: PERMA_1874. Alternatively: Tetradecanoyl-[acp] + NADP+ <=> trans-Tetradec-2-enoyl-[acp] + NADPH + H+ (R04967, EC 1.3.1.10). Catalysed by enoyl-[acyl-carrier protein] reductase I: PERMA_1874.
25) Tetradecanoyl-[acp] + Malonyl-[acyl-carrier protein] => 3-Oxohexadecanoyl-[acp]. Tetradecanoyl-[acp] + Malonyl-[acyl-carrier protein] <=> 3-Oxohexadecanoyl-[acp] + CO2 + Acyl-carrier protein (R04968, EC 2.3.1.179). Catalysed by 3-oxoacyl-[acyl-carrier-protein] synthase II: fabF.
26) 3-Oxohexadecanoyl-[acp] => (3R)-3-Hydroxypalmitoyl-[acyl-carrier protein]. (3R)-3-Hydroxypalmitoyl-[acyl-carrier protein] + NADP+ <=> 3-Oxohexadecanoyl-[acp] + NADPH + H+ (R04543, EC 1.1.1.100). Catalysed by 3-oxoacyl-[acyl-carrier protein] reductase: fabG, PERMA_1399.
27) (3R)-3-Hydroxypalmitoyl-[acyl-carrier protein] => trans-Hexadec-2-enoyl-[acp]. (3R)-3-Hydroxypalmitoyl-[acyl-carrier protein] <=> trans-Hexadec-2-enoyl-[acp] + H2O (R04544, EC 4.2.1.59). Catalysed by 3-hydroxyacyl-[acyl-carrier-protein] dehydratase: fabZ.
28) trans-Hexadec-2-enoyl-[acp] => Hexadecanoyl-[acp]. Hexadecanoyl-[acp] + NAD+ <=> trans-Hexadec-2-enoyl-[acp] + NADH + H+ (R04969, EC 1.3.1.9). Catalysed by enoyl-[acyl-carrier protein] reductase I: PERMA_1874. Alternatively: Hexadecanoyl-[acp] + NADP+ <=> trans-Hexadec-2-enoyl-[acp] + NADPH + H+ (R04970, EC 1.3.1.10). Catalysed by enoyl-[acyl-carrier protein] reductase I: PERMA_1874.

## Fatty acid biosynthesis, initiation (module M00082, complete in this genome)
1) Acetyl-CoA => Malonyl-CoA. ATP + Acetyl-CoA + HCO3- <=> ADP + Orthophosphate + Malonyl-CoA (R00742, EC 6.4.1.2). Catalysed by acetyl-CoA carboxylase, biotin carboxylase subunit: accC_1 (PERMA_1507); acetyl-CoA carboxylase carboxyl transferase subunit alpha: accA (PERMA_0043); acetyl-CoA carboxylase carboxyl transferase subunit beta: accD (PERMA_1848); acetyl-CoA carboxylase biotin carboxyl carrier protein: accB (PERMA_1083).
2) Malonyl-CoA => Malonyl-[acyl-carrier protein]. Malonyl-CoA + Acyl-carrier protein <=> CoA + Malonyl-[acyl-carrier protein] (R01626, EC 2.3.1.39). Catalysed by [acyl-carrier-protein] S-malonyltransferase: fabD (PERMA_0648).
3) From the substrate of step 1: Acetyl-CoA => Acetyl-[acyl-carrier protein]. Reaction R01624. No gene is listed for this step.
4) Acetyl-[acyl-carrier protein] + Malonyl-[acyl-carrier protein] => Acetoacetyl-[acp]. Reaction R04355 (fabF), as in step 1 of module M00083.
- Alternative to steps 3-4: Acetyl-CoA + Malonyl-[acyl-carrier protein] => Acetoacetyl-[acp]. Acetyl-CoA + Malonyl-[acyl-carrier protein] <=> Acetoacetyl-[acp] + CoA + CO2 (R10707, EC 2.3.1.180). Catalysed by 3-oxoacyl-[acyl-carrier-protein] synthase III: PERMA_0761.

## Further reactions
- Hexadecanoic acid => Palmitoyl-CoA. ATP + Hexadecanoic acid + CoA <=> AMP + Palmitoyl-CoA + Diphosphate (R01280, EC 6.2.1.3). Catalysed by long-chain-fatty-acid---CoA ligase: PERMA_1167, PERMA_1924.
- Hexadecanoyl-[acp] => 3-Oxostearoyl-[acp]. Hexadecanoyl-[acp] + Malonyl-[acyl-carrier protein] <=> 3-Oxostearoyl-[acp] + Acyl-carrier protein + CO2 (R07762, EC 2.3.1.179). Catalysed by 3-oxoacyl-[acyl-carrier-protein] synthase II: fabF.
- 3-Oxostearoyl-[acp] => (3R)-3-Hydroxyoctadecanoyl-[acyl-carrier protein]. 3-Oxostearoyl-[acp] + NADPH + H+ <=> (3R)-3-Hydroxyoctadecanoyl-[acyl-carrier protein] + NADP+ (R07763, EC 1.1.1.100). Catalysed by 3-oxoacyl-[acyl-carrier protein] reductase: fabG, PERMA_1399.
- (3R)-3-Hydroxyoctadecanoyl-[acyl-carrier protein] => (2E)-Octadecenoyl-[acp]. (3R)-3-Hydroxyoctadecanoyl-[acyl-carrier protein] <=> (2E)-Octadecenoyl-[acp] + H2O (R07764, EC 2.3.1.-, 4.2.1.-). Catalysed by 3-hydroxyacyl-[acyl-carrier-protein] dehydratase: fabZ.
- (2E)-Octadecenoyl-[acp] => Octadecanoyl-[acyl-carrier protein]. (2E)-Octadecenoyl-[acp] + NADH + H+ <=> Octadecanoyl-[acyl-carrier protein] + NAD+ (R07765, EC 1.3.1.9). Catalysed by enoyl-[acyl-carrier protein] reductase I: PERMA_1874.

## Modules complete in this genome
- beta-Oxidation, acyl-CoA synthesis (M00086)
- Fatty acid biosynthesis, initiation (M00082)
- Fatty acid biosynthesis, elongation (M00083)
